Organism: Drosophila melanogaster
Category: Metabolite Pathway / Metabolic

Description:
A triglyceride (TG, triacylglycerol, TAG, or triacylglyceride) is an ester derived from glycerol and three fatty acids. Triglycerides are the main constituents of body fat in humans and other animals, as well as vegetable fat (Wikipedia). De novo biosynthesis of triglycerides is also known as the phosphatidic acid pathway. All membrane-localized enzymes are coloured dark green in the image. First, dihydroxyacetone phosphate (or glycerone phosphate) from glycolysis is used by the cytoplasmic enzyme glycerol-3-phosphate dehydrogenase [NAD(+)] to synthesize sn-glycerol 3-phosphate. Second, the mitochondrial outer membrane enzyme glycerol-3-phosphate acyltransferase esterifies an acyl-group to the sn-1 position of sn-glycerol 3-phosphate to form 1-acyl-sn-glycerol 3-phosphate (lysophosphatidic acid or LPA). The next three steps are localized to the endoplasmic reticulum membrane. The enzyme 1-acyl-sn-glycerol-3-phosphate acyltransferase converts LPA into phosphatidic acid (1,2-diacyl-sn-glycerol 3-phosphate) by esterifying an acyl-group to the sn-2 position of the glycerol backbone. Next, phosphatidate phosphatase catalyzes the conversion of phosphatidic acid into diacylglycerol. Last, the enzyme diacylglycerol O-acyltransferase synthesizes triacylglycerol from diacylglycerol and a fatty acyl-CoA.

Steps:
1. NADH + Dihydroxyacetone phosphate + Hydrogen Ion => NAD + Glycerol 3-phosphate; catalysed by Glycerol-3-phosphate dehydrogenase [NAD(+)], cytoplasmic (Gpdh)
2. Myristoleoyl-CoA + Glycerol 3-phosphate => Coenzyme A + LPA(14:1(9Z)/0:0); catalysed by BcDNA.GH07066 (mino)
3. Transport: LPA(14:1(9Z)/0:0) [Mitochondrial Outer Membrane] => LPA(14:1(9Z)/0:0) [Endoplasmic Reticulum Membrane]
4. LPA(14:1(9Z)/0:0) + cis-Vaccenoyl-CoA => Coenzyme A + PA(14:1(9Z)/18:1(11Z)); catalysed by 1-acyl-sn-glycerol-3-phosphate acyltransferase (Agpat1)
5. Water + PA(14:1(9Z)/18:1(11Z)) => DG(14:1(9Z)/18:1(11Z)/0:0) + Phosphate; catalysed by Phosphatidate phosphatase (wun)
6. Linoleoyl-CoA + DG(14:1(9Z)/18:1(11Z)/0:0) => Coenzyme A + TG(14:1(9Z)/18:1(11Z)/18:2(9Z,12Z)); catalysed by O-acyltransferase (CG8112)

Linked pathways:
Glycolysis via Dihydroxyacetone phosphate

Proteins:
Putative phosphatidate phosphatase (wun, Q9V576); BcDNA.GH07066 (mino, Q9Y137); O-acyltransferase (CG8112, Q8MYW9); 1-acyl-sn-glycerol-3-phosphate acyltransferase (Agpat1, Q9VYJ4); Glycerol-3-phosphate dehydrogenase [NAD(+)], cytoplasmic (Gpdh, Q9VML0)

Metabolites:
Coenzyme A; DG(14:1(9Z)/18:1(11Z)/0:0); Dihydroxyacetone phosphate; Glycerol 3-phosphate; Hydrogen Ion; LPA(14:1(9Z)/0:0); Linoleoyl-CoA; Myristoleoyl-CoA; NAD; NADH; PA(14:1(9Z)/18:1(11Z)); Phosphate; TG(14:1(9Z)/18:1(11Z)/18:2(9Z,12Z)); Water; cis-Vaccenoyl-CoA

References:
PMID 8944226, PMID 21676256, PMID 21985965, PMID 10731132, PMID 12537568, PMID 12537572, PMID 8985246

Pathway: De Novo Triacylglycerol Biosynthesis TG(14:1(9Z)/18:1(11Z)/18:2(9Z,12Z)) (SMP0095856, PW096879)